EMBL GEMs Anaerococcus tetradius ATCC 35098: Glycerophospholipid metabolism
Organism: Anaerococcus tetradius ATCC 35098
102 reactions and 12 genes.
The model file names no subsystems; reactions are grouped by the subsystem or pathway that their identifiers have in BiGG, VMH, KEGG or MetaCyc, so a group may be only a fragment of its pathway.

1. Acyl-(acyl carrier protein):phosphate acyltransferase (C12:0) (ACPPAT120)
   Dodecanoyl-ACP (n-C12:0ACP) + H+ + Phosphate => Acyl carrier protein + Dodecanoly-phosphate (n-C12:0)  (cytosol)
   Genes: WP_004837687.1

2. Acyl-phosphate:glycerol-3-phosphate acyltransferase (C12:0) (APG3PAT120)
   Dodecanoly-phosphate (n-C12:0) + Glycerol 3-phosphate => 1-dodecanoyl-sn-glycerol 3-phosphate + H+ + Phosphate  (cytosol)
   Genes: WP_004836007.1

3. 1-tetradecanoyl-sn-glycerol 3-phosphate O-acyltransferase (n-C12:0) (AGPAT120), EC 2.3.1.51
   1-dodecanoyl-sn-glycerol 3-phosphate + Dodecanoyl-ACP (n-C12:0ACP) => Acyl carrier protein + 1,2-didodecanoyl-sn-glycerol 3-phosphate  (cytosol)

4. CDP-diacylglycerol synthetase (n-C12:0) (DASYN120), EC 2.7.7.41
   CTP + H+ + 1,2-didodecanoyl-sn-glycerol 3-phosphate => CDP-1,2-didodecanoylglycerol + Diphosphate  (cytosol)
   Genes: WP_004837329.1 or WP_004837344.1

5. Phosphatidylglycerol synthase (n-C12:0) (PGSA120), EC 2.7.8.5
   CDP-1,2-didodecanoylglycerol + Glycerol 3-phosphate => CMP + H+ + Phosphatidylglycerophosphate (didodecanoyl, n-C12:0)  (cytosol)
   Genes: WP_004837350.1

6. Phosphatidylglycerol phosphate phosphatase (n-C14:0) (PGPP120), EC 3.1.3.27
   H2O + Phosphatidylglycerophosphate (didodecanoyl, n-C12:0) => Phosphatidylglycerol (didodecanoyl, n-C12:0) + Phosphate  (cytosol)

7. Acylphosphatase (C12:0) (APH120)
   Dodecanoly-phosphate (n-C12:0) + H2O => Dodecanoate (n-C12:0) + 2 H+ + Phosphate  (cytosol)
   Genes: WP_004835935.1

8. 2-acyl-glycerophospho-ethanolamine acyltransferase (n-C12:0) (2AGPEAT120)
   2-Acyl-sn-glycero-3-phosphoethanolamine (n-C12:0) + ATP + Dodecanoate (n-C12:0) => AMP + Phosphatidylethanolamine (didodecanoyl, n-C12:0) + Diphosphate  (cytosol)

9. Acyl-(acyl carrier protein):phosphate acyltransferase (C14:0) (ACPPAT140)
   H+ + Myristoyl-ACP (n-C14:0ACP) + Phosphate => Acyl carrier protein + Tetradecanoyl-phosphate (n-C14:0)  (cytosol)
   Genes: WP_004837687.1

10. Acyl-phosphate:glycerol-3-phosphate acyltransferase (C14:0) (APG3PAT140)
   Glycerol 3-phosphate + Tetradecanoyl-phosphate (n-C14:0) => 1-tetradecanoyl-sn-glycerol 3-phosphate + H+ + Phosphate  (cytosol)
   Genes: WP_004836007.1

11. 1-tetradecanoyl-sn-glycerol 3-phosphate O-acyltransferase (n-C14:0) (AGPAT140), EC 2.3.1.51
   1-tetradecanoyl-sn-glycerol 3-phosphate + Myristoyl-ACP (n-C14:0ACP) => Acyl carrier protein + 1,2-ditetradecanoyl-sn-glycerol 3-phosphate  (cytosol)

12. CDP-diacylglycerol synthetase (n-C14:0) (DASYN140), EC 2.7.7.41
   CTP + H+ + 1,2-ditetradecanoyl-sn-glycerol 3-phosphate => CDP-1,2-ditetradecanoylglycerol + Diphosphate  (cytosol)
   Genes: WP_004837329.1 or WP_004837344.1

13. Phosphatidylglycerol synthase (n-C14:0) (PGSA140)
   CDP-1,2-ditetradecanoylglycerol + Glycerol 3-phosphate => CMP + H+ + Phosphatidylglycerophosphate (ditetradecanoyl, n-C14:0)  (cytosol)
   Genes: WP_004837350.1

14. Phosphatidylglycerol phosphate phosphatase (n-C14:0) (PGPP140)
   H2O + Phosphatidylglycerophosphate (ditetradecanoyl, n-C14:0) => Phosphatidylglycerol (ditetradecanoyl, n-C14:0) + Phosphate  (cytosol)

15. Acylphosphatase (C14:0) (APH140)
   H2O + Tetradecanoyl-phosphate (n-C14:0) => 2 H+ + Phosphate + Tetradecanoate (n-C14:0)  (cytosol)
   Genes: WP_004835935.1

16. 2-acyl-glycerophospho-ethanolamine acyltransferase (n-C14:0) (2AGPEAT140)
   2-Acyl-sn-glycero-3-phosphoethanolamine (n-C14:0) + ATP + Tetradecanoate (n-C14:0) => AMP + Phosphatidylethanolamine (ditetradecanoyl, n-C14:0) + Diphosphate  (cytosol)

17. Acyl-(acyl carrier protein):phosphate acyltransferase (C14:1) (ACPPAT141)
   H+ + Phosphate + Cis-tetradec-7-enoyl-[acyl-carrier protein] (n-C14:1) => Acyl carrier protein + Tetradecanoyl-phosphate (n-C14:1)  (cytosol)
   Genes: WP_004837687.1

18. Acylphosphatase (C14:1) (APH141)
   H2O + Tetradecanoyl-phosphate (n-C14:1) => 2 H+ + Phosphate + Tetradecenoate (n-C14:1)  (cytosol)
   Genes: WP_004835935.1

19. Acyl-(acyl carrier protein):phosphate acyltransferase (C16:0) (ACPPAT160)
   H+ + Palmitoyl-ACP (n-C16:0ACP) + Phosphate => Acyl carrier protein + Hexadecanoyl-phosphate (n-C16:0)  (cytosol)
   Genes: WP_004837687.1

20. Acyl-phosphate:glycerol-3-phosphate acyltransferase (C16:0) (APG3PAT160)
   Glycerol 3-phosphate + Hexadecanoyl-phosphate (n-C16:0) => 1-hexadecanoyl-sn-glycerol 3-phosphate + H+ + Phosphate  (cytosol)
   Genes: WP_004836007.1

21. 1-hexadecanoyl-sn-glycerol 3-phosphate O-acyltransferase (n-C16:0) (AGPAT160), EC 2.3.1.51
   1-hexadecanoyl-sn-glycerol 3-phosphate + Palmitoyl-ACP (n-C16:0ACP) => Acyl carrier protein + 1,2-dihexadecanoyl-sn-glycerol 3-phosphate  (cytosol)
   Genes: WP_040349188.1

22. CDP-diacylglycerol synthetase (n-C16:0) (DASYN160), EC 2.7.7.41
   CTP + H+ + 1,2-dihexadecanoyl-sn-glycerol 3-phosphate => CDP-1,2-dihexadecanoylglycerol + Diphosphate  (cytosol)
   Genes: WP_004837329.1 or WP_004837344.1

23. Phosphatidylserine syntase (n-C16:0) (PSSA160), EC 2.7.8.8
   CDP-1,2-dihexadecanoylglycerol + L-Serine => CMP + H+ + Phosphatidylserine (dihexadecanoyl, n-C16:0)  (cytosol)

24. Phosphatidylserine decarboxylase (n-C16:0) (PSD160), EC 4.1.1.65
   H+ + Phosphatidylserine (dihexadecanoyl, n-C16:0) => CO2 + Phosphatidylethanolamine (dihexadecanoyl, n-C16:0)  (cytosol)

25. Acylphosphatase (C16:0) (APH160)
   H2O + Hexadecanoyl-phosphate (n-C16:0) => 2 H+ + Hexadecanoate (n-C16:0) + Phosphate  (cytosol)
   Genes: WP_004835935.1

26. Acyl-(acyl carrier protein):phosphate acyltransferase (C16:1) (ACPPAT161)
   H+ + Cis-hexadec-9-enoyl-[acyl-carrier protein] (n-C16:1) + Phosphate => Acyl carrier protein + Hexadecanoyl-phosphate (n-C16:1)  (cytosol)
   Genes: WP_004837687.1

27. Acyl-phosphate:glycerol-3-phosphate acyltransferase (C16:1) (APG3PAT161)
   Glycerol 3-phosphate + Hexadecanoyl-phosphate (n-C16:1) => 1-hexadec-9-enoyl-sn-glycerol 3-phosphate + H+ + Phosphate  (cytosol)
   Genes: WP_004836007.1

28. 1-hexadec-7-enoyl-sn-glycerol 3-phosphate O-acyltransferase (n-C16:1) (AGPAT161), EC 2.3.1.51
   1-hexadec-9-enoyl-sn-glycerol 3-phosphate + Cis-hexadec-9-enoyl-[acyl-carrier protein] (n-C16:1) => Acyl carrier protein + 1,2-dihexadec-9-enoyl-sn-glycerol 3-phosphate  (cytosol)
   Genes: WP_040349188.1

29. CDP-diacylglycerol synthetase (n-C16:1) (DASYN161), EC 2.7.7.41
   CTP + H+ + 1,2-dihexadec-9-enoyl-sn-glycerol 3-phosphate => CDP-1,2-dihexadec-9-enoylglycerol + Diphosphate  (cytosol)
   Genes: WP_004837329.1 or WP_004837344.1

30. Phosphatidylglycerol synthase (n-C16:1) (PGSA161), EC 2.7.8.5
   CDP-1,2-dihexadec-9-enoylglycerol + Glycerol 3-phosphate => CMP + H+ + Phosphatidylglycerophosphate (dihexadec-9-enoyl, n-C16:1)  (cytosol)
   Genes: WP_004837350.1

31. Phosphatidylglycerol phosphate phosphatase (n-C16:1) (PGPP161), EC 3.1.3.27
   H2O + Phosphatidylglycerophosphate (dihexadec-9-enoyl, n-C16:1) => Phosphatidylglycerol (dihexadec-9-enoyl, n-C16:1) + Phosphate  (cytosol)

32. Phosphatidylserine syntase (n-C16:1) (PSSA161), EC 2.7.8.8
   CDP-1,2-dihexadec-9-enoylglycerol + L-Serine => CMP + H+ + Phosphatidylserine (dihexadec-9-enoyl, n-C16:1)  (cytosol)

33. Phosphatidylserine decarboxylase (n-C16:1) (PSD161), EC 4.1.1.65
   H+ + Phosphatidylserine (dihexadec-9-enoyl, n-C16:1) => CO2 + Phosphatidylethanolamine (dihexadec-9enoyl, n-C16:1)  (cytosol)

34. Acylphosphatase (C16:1) (APH161)
   H2O + Hexadecanoyl-phosphate (n-C16:1) => 2 H+ + Hexadecenoate (n-C16:1) + Phosphate  (cytosol)
   Genes: WP_004835935.1

35. Acyl-(acyl carrier protein):phosphate acyltransferase (C18:0) (ACPPAT180)
   H+ + Octadecanoyl-ACP (n-C18:0ACP) + Phosphate => Acyl carrier protein + Octadecanoyl-phosphate (n-C18:0)  (cytosol)
   Genes: WP_004837687.1

36. Acyl-phosphate:glycerol-3-phosphate acyltransferase (C18:0) (APG3PAT180)
   Glycerol 3-phosphate + Octadecanoyl-phosphate (n-C18:0) => 1-octadecanoyl-sn-glycerol 3-phosphate + H+ + Phosphate  (cytosol)
   Genes: WP_004836007.1

37. 1-octadecanoyl-sn-glycerol 3-phosphate O-acyltransferase (n-C18:0) (AGPAT180), EC 2.3.1.51
   1-octadecanoyl-sn-glycerol 3-phosphate + Octadecanoyl-ACP (n-C18:0ACP) => Acyl carrier protein + 1,2-dioctadecanoyl-sn-glycerol 3-phosphate  (cytosol)
   Genes: WP_040349188.1

38. CDP-diacylglycerol synthetase (n-C18:0) (DASYN180), EC 2.7.7.41
   CTP + H+ + 1,2-dioctadecanoyl-sn-glycerol 3-phosphate => CDP-1,2-dioctadecanoylglycerol + Diphosphate  (cytosol)
   Genes: WP_004837329.1 or WP_004837344.1

39. Phosphatidylglycerol synthase (n-C18:0) (PGSA180), EC 2.7.8.5
   CDP-1,2-dioctadecanoylglycerol + Glycerol 3-phosphate => CMP + H+ + Phosphatidylglycerophosphate (dioctadecanoyl, n-C18:0)  (cytosol)
   Genes: WP_004837350.1

40. Phosphatidylserine syntase (n-C18:0) (PSSA180), EC 2.7.8.8
   CDP-1,2-dioctadecanoylglycerol + L-Serine => CMP + H+ + Phosphatidylserine (dioctadecanoyl, n-C18:0)  (cytosol)

41. Phosphatidylserine decarboxylase (n-C18:0) (PSD180), EC 4.1.1.65
   H+ + Phosphatidylserine (dioctadecanoyl, n-C18:0) => CO2 + Phosphatidylethanolamine (dioctadecanoyl, n-C18:0)  (cytosol)

42. Acylphosphatase (C18:0) (APH180)
   H2O + Octadecanoyl-phosphate (n-C18:0) => 2 H+ + Octadecanoate (n-C18:0) + Phosphate  (cytosol)
   Genes: WP_004835935.1

43. Acyl-(acyl carrier protein):phosphate acyltransferase (C18:1) (ACPPAT181)
   H+ + Cis-octadec-11-enoyl-[acyl-carrier protein] (n-C18:1) + Phosphate => Acyl carrier protein + Octadecanoyl-phosphate (n-C18:1)  (cytosol)
   Genes: WP_004837687.1

44. Acyl-phosphate:glycerol-3-phosphate acyltransferase (C18:1) (APG3PAT181)
   Glycerol 3-phosphate + Octadecanoyl-phosphate (n-C18:1) => 1-octadec-11-enoyl-sn-glycerol 3-phosphate + H+ + Phosphate  (cytosol)
   Genes: WP_004836007.1

45. 1-octadec-7-enoyl-sn-glycerol 3-phosphate O-acyltransferase (n-C18:1) (AGPAT181), EC 2.3.1.51
   1-octadec-11-enoyl-sn-glycerol 3-phosphate + Cis-octadec-11-enoyl-[acyl-carrier protein] (n-C18:1) => Acyl carrier protein + 1,2-dioctadec-11-enoyl-sn-glycerol 3-phosphate  (cytosol)
   Genes: WP_040349188.1

46. CDP-diacylglycerol synthetase (n-C18:1) (DASYN181), EC 2.7.7.41
   CTP + H+ + 1,2-dioctadec-11-enoyl-sn-glycerol 3-phosphate => CDP-1,2-dioctadec-11-enoylglycerol + Diphosphate  (cytosol)
   Genes: WP_004837329.1 or WP_004837344.1

47. Phosphatidylglycerol synthase (n-C18:1) (PGSA181), EC 2.7.8.5
   CDP-1,2-dioctadec-11-enoylglycerol + Glycerol 3-phosphate => CMP + H+ + Phosphatidylglycerophosphate (dioctadec-11-enoyl, n-C18:1)  (cytosol)
   Genes: WP_004837350.1

48. Phosphatidylglycerol phosphate phosphatase (n-C18:1) (PGPP181), EC 3.1.3.27
   H2O + Phosphatidylglycerophosphate (dioctadec-11-enoyl, n-C18:1) => Phosphatidylglycerol (dioctadec-11-enoyl, n-C18:1) + Phosphate  (cytosol)

49. Acylphosphatase (C18:1) (APH181)
   H2O + Octadecanoyl-phosphate (n-C18:1) => 2 H+ + Octadecenoate (n-C18:1) + Phosphate  (cytosol)
   Genes: WP_004835935.1

50. 2-acyl-glycerophospho-ethanolamine acyltransferase (n-C18:1) (2AGPEAT181)
   2-Acyl-sn-glycero-3-phosphoethanolamine (n-C18:1) + ATP + Octadecenoate (n-C18:1) => AMP + Phosphatidylethanolamine (dioctadec-11-enoyl, n-C18:1) + Diphosphate  (cytosol)

51. Aldose reductase (acetol) (ALR4x)
   Acetol + H+ + Nicotinamide adenine dinucleotide - reduced => (R)-Propane-1,2-diol + Nicotinamide adenine dinucleotide  (cytosol)

52. Diacylglycerol kinase (n-C12:0) (DAGK120)
   1,2-Diacyl-sn-glycerol (didodecanoyl, n-C12:0) + ATP => ADP + H+ + 1,2-didodecanoyl-sn-glycerol 3-phosphate  (cytosol)
   Genes: WP_004837498.1

53. Diacylglycerol kinase (n-C14:0) (DAGK140)
   1,2-Diacyl-sn-glycerol (ditetradecanoyl, n-C14:0) + ATP => ADP + H+ + 1,2-ditetradecanoyl-sn-glycerol 3-phosphate  (cytosol)
   Genes: WP_004837498.1

54. Diacylglycerol kinase (n-C16:0) (DAGK160), EC 2.7.1.107
   1,2-Diacyl-sn-glycerol (dihexadecanoyl, n-C16:0) + ATP => ADP + H+ + 1,2-dihexadecanoyl-sn-glycerol 3-phosphate  (cytosol)
   Genes: WP_004837498.1

55. Diacylglycerol kinase (n-C16:1) (DAGK161)
   1,2-Diacyl-sn-glycerol (dihexadec-9-enoyl, n-C16:1) + ATP => ADP + H+ + 1,2-dihexadec-9-enoyl-sn-glycerol 3-phosphate  (cytosol)
   Genes: WP_004837498.1

56. Diacylglycerol kinase (n-C18:0) (DAGK180)
   1,2-Diacyl-sn-glycerol (dioctadecanoyl, n-C18:0) + ATP => ADP + H+ + 1,2-dioctadecanoyl-sn-glycerol 3-phosphate  (cytosol)
   Genes: WP_004837498.1

57. Diacylglycerol kinase (n-C18:1) (DAGK181)
   1,2-Diacyl-sn-glycerol (dioctadec-11-enoyl, n-C18:1) + ATP => ADP + H+ + 1,2-dioctadec-11-enoyl-sn-glycerol 3-phosphate  (cytosol)
   Genes: WP_004837498.1

58. Lysophospholipase L2 (2-acylglycerophosphotidate, n-C16:0) (LPLIPAL2A160), EC 3.1.1.5
   2-hexadecanoyl-sn-glycerol 3-phosphate + H2O => Glycerol 3-phosphate + 2 H+ + Hexadecanoate (n-C16:0)  (cytosol)
   Genes: WP_004836376.1

59. Glycerol-3-phosphate acyltransferase (C12:0) (G3PAT120), EC 2.3.1.15
   Dodecanoyl-ACP (n-C12:0ACP) + Glycerol 3-phosphate => 1-dodecanoyl-sn-glycerol 3-phosphate + Acyl carrier protein  (cytosol)
   Genes: WP_004837687.1

60. Glycerol-3-phosphate acyltransferase (C14:0) (G3PAT140), EC 2.3.1.15
   Glycerol 3-phosphate + Myristoyl-ACP (n-C14:0ACP) => 1-tetradecanoyl-sn-glycerol 3-phosphate + Acyl carrier protein  (cytosol)
   Genes: WP_004837687.1

61. Glycerol-3-phosphate acyltransferase (C16:0) (G3PAT160), EC 2.3.1.15
   Glycerol 3-phosphate + Palmitoyl-ACP (n-C16:0ACP) => 1-hexadecanoyl-sn-glycerol 3-phosphate + Acyl carrier protein  (cytosol)
   Genes: WP_004837687.1

62. Glycerol-3-phosphate acyltransferase (C16:1) (G3PAT161), EC 2.3.1.15
   Glycerol 3-phosphate + Cis-hexadec-9-enoyl-[acyl-carrier protein] (n-C16:1) => 1-hexadec-9-enoyl-sn-glycerol 3-phosphate + Acyl carrier protein  (cytosol)
   Genes: WP_004837687.1

63. Glycerol-3-phosphate acyltransferase (C18:0) (G3PAT180), EC 2.3.1.15
   Glycerol 3-phosphate + Octadecanoyl-ACP (n-C18:0ACP) => 1-octadecanoyl-sn-glycerol 3-phosphate + Acyl carrier protein  (cytosol)
   Genes: WP_004837687.1

64. Glycerol-3-phosphate acyltransferase (C18:1) (G3PAT181), EC 2.3.1.15
   Glycerol 3-phosphate + Cis-octadec-11-enoyl-[acyl-carrier protein] (n-C18:1) => 1-octadec-11-enoyl-sn-glycerol 3-phosphate + Acyl carrier protein  (cytosol)
   Genes: WP_004837687.1

65. Glycerol-3-phosphate dehydrogenase (NAD) (G3PD1), EC 1.1.1.94
   Glycerol 3-phosphate + Nicotinamide adenine dinucleotide <=> Dihydroxyacetone phosphate + H+ + Nicotinamide adenine dinucleotide - reduced  (cytosol)
   Genes: WP_004836786.1 or WP_040349212.1

66. Lysophospholipase L2 (2-acylglycerophosphotidate, n-C16:1) (LPLIPAL2A161)
   2-hexadec-9-enoyl-sn-glycerol 3-phosphate + H2O => Glycerol 3-phosphate + 2 H+ + Hexadecenoate (n-C16:1)  (cytosol)
   Genes: WP_004836376.1

67. Lysophospholipase L2 (2-acylglycerophosphotidate, n-C18:0) (LPLIPAL2A180), EC 3.1.1.5
   2-octadecanoyl-sn-glycerol 3-phosphate + H2O => Glycerol 3-phosphate + 2 H+ + Octadecanoate (n-C18:0)  (cytosol)
   Genes: WP_004836376.1

68. Lysophospholipase L2 (2-acylglycerophosphoethanolamine, n-C16:0) (LPLIPAL2E160), EC 3.1.1.5
   2-Acyl-sn-glycero-3-phosphoethanolamine (n-C16:0) + H2O => Sn-Glycero-3-phosphoethanolamine + H+ + Hexadecanoate (n-C16:0)  (cytosol)
   Genes: WP_004836376.1

69. Glycerophosphodiester phosphodiesterase (Glycerophosphoethanolamine) (GPDDA2), EC 3.1.4.46
   Sn-Glycero-3-phosphoethanolamine + H2O => Ethanolamine + Glycerol 3-phosphate + H+  (cytosol)
   Genes: WP_004836493.1

70. Lysophospholipase L2 (2-acylglycerophosphoethanolamine, n-C16:1) (LPLIPAL2E161)
   2-Acyl-sn-glycero-3-phosphoethanolamine (n-C16:1) + H2O => Sn-Glycero-3-phosphoethanolamine + H+ + Hexadecenoate (n-C16:1)  (cytosol)
   Genes: WP_004836376.1

71. Lysophospholipase L2 (2-acylglycerophosphoethanolamine, n-C18:0) (LPLIPAL2E180), EC 3.1.1.5
   2-Acyl-sn-glycero-3-phosphoethanolamine (n-C18:0) + H2O => Sn-Glycero-3-phosphoethanolamine + H+ + Octadecanoate (n-C18:0)  (cytosol)
   Genes: WP_004836376.1

72. Lysophospholipase L2 (2-acylglycerophosphoglycerol, n-C18:1) (LPLIPAL2G181)
   2-Acyl-sn-glycero-3-phosphoglycerol (n-C18:1) + H2O => Glycerophosphoglycerol + H+ + Octadecenoate (n-C18:1)  (cytosol)
   Genes: WP_004836376.1

73. Glycerophosphodiester phosphodiesterase (Glycerophosphoglycerol) (GPDDA4), EC 3.1.4.46
   Glycerophosphoglycerol + H2O => Glycerol + Glycerol 3-phosphate + H+  (cytosol)
   Genes: WP_004836493.1

74. Phosphatidate phosphatase (periplasmic, n-C12:0) (PAPA120pp)
   H2O + 1,2-didodecanoyl-sn-glycerol 3-phosphate => 1,2-Diacyl-sn-glycerol (didodecanoyl, n-C12:0) + Phosphate  (periplasm)

75. Phosphatidate phosphatase (periplasmic, n-C14:0) (PAPA140pp)
   H2O + 1,2-ditetradecanoyl-sn-glycerol 3-phosphate => 1,2-Diacyl-sn-glycerol (ditetradecanoyl, n-C14:0) + Phosphate  (periplasm)

76. Phosphatidate phosphatase (periplasmic, n-C16:0) (PAPA160pp), EC 3.1.3.4
   H2O + 1,2-dihexadecanoyl-sn-glycerol 3-phosphate => 1,2-Diacyl-sn-glycerol (dihexadecanoyl, n-C16:0) + Phosphate  (periplasm)

77. Phosphatidate phosphatase (periplasmic, n-C18:1) (PAPA181pp)
   H2O + 1,2-dioctadec-11-enoyl-sn-glycerol 3-phosphate => 1,2-Diacyl-sn-glycerol (dioctadec-11-enoyl, n-C18:1) + Phosphate  (periplasm)

78. Phosphatidylglycerol phosphate phosphatase (periplasm, n-C14:0) (PGPP120pp), EC 3.1.3.27
   H2O + Phosphatidylglycerophosphate (didodecanoyl, n-C12:0) => Phosphatidylglycerol (didodecanoyl, n-C12:0) + Phosphate  (periplasm)

79. Phospholipase A2 (phosphatidylglycerol, n-C12:0) (periplasm) (PLIPA2G120pp)
   H2O + Phosphatidylglycerol (didodecanoyl, n-C12:0) => 1-Acyl-sn-glycero-3-phosphoglycerol (n-C12:0) + Dodecanoate (n-C12:0) + H+  (periplasm)

80. Lysophospholipase L1 (2-acylglycerophosphoglycerol, n-C12:0) (periplasm) (LPLIPAL1G120pp)
   1-Acyl-sn-glycero-3-phosphoglycerol (n-C12:0) + H2O => Dodecanoate (n-C12:0) + Glycerophosphoglycerol + H+  (periplasm)

81. Phosphatidylglycerol phosphate phosphatase (periplasm, n-C14:0) (PGPP140pp)
   H2O + Phosphatidylglycerophosphate (ditetradecanoyl, n-C14:0) => Phosphatidylglycerol (ditetradecanoyl, n-C14:0) + Phosphate  (periplasm)

82. Phospholipase A2 (phosphatidylglycerol, n-C14:0) (periplasm) (PLIPA2G140pp)
   H2O + Phosphatidylglycerol (ditetradecanoyl, n-C14:0) => 1-Acyl-sn-glycero-3-phosphoglycerol (n-C14:0) + H+ + Tetradecanoate (n-C14:0)  (periplasm)

83. Lysophospholipase L1 (2-acylglycerophosphoglycerol, n-C14:0) (periplasm) (LPLIPAL1G140pp)
   1-Acyl-sn-glycero-3-phosphoglycerol (n-C14:0) + H2O => Glycerophosphoglycerol + H+ + Tetradecanoate (n-C14:0)  (periplasm)

84. Phosphatidylglycerol phosphate phosphatase (periplasm, n-C16:1) (PGPP161pp), EC 3.1.3.27
   H2O + Phosphatidylglycerophosphate (dihexadec-9-enoyl, n-C16:1) => Phosphatidylglycerol (dihexadec-9-enoyl, n-C16:1) + Phosphate  (periplasm)

85. Cardiolipin synthase (periplasmic, n-C16:1) (CLPNS161pp)
   2 Phosphatidylglycerol (dihexadec-9-enoyl, n-C16:1) <=> Cardiolipin (tetrahexadec-9-enoyl, n-C16:1) + Glycerol  (periplasm)

86. Cardiolipin hydrolase (periplasm, n-C16:1) (CLPNH161pp)
   Cardiolipin (tetrahexadec-9-enoyl, n-C16:1) + H2O => H+ + 1,2-dihexadec-9-enoyl-sn-glycerol 3-phosphate + Phosphatidylglycerol (dihexadec-9-enoyl, n-C16:1)  (periplasm)

87. Phosphatidate phosphatase (periplasmic, n-C16:1) (PAPA161pp)
   H2O + 1,2-dihexadec-9-enoyl-sn-glycerol 3-phosphate => 1,2-Diacyl-sn-glycerol (dihexadec-9-enoyl, n-C16:1) + Phosphate  (periplasm)

88. Phospholipase A1 (phosphatidate, n-C16:1) (periplasm) (PLIPA1A161pp)
   H2O + 1,2-dihexadec-9-enoyl-sn-glycerol 3-phosphate => 2-hexadec-9-enoyl-sn-glycerol 3-phosphate + Hexadecenoate (n-C16:1)  (periplasm)

89. Cardiolipin synthase (periplasmic, n-C18:0) (CLPNS180pp)
   2 Phosphatidylglycerol (dioctadecanoyl, n-C18:0) <=> Cardiolipin (tetraoctadecanoyl, n-C18:0) + Glycerol  (periplasm)

90. Cardiolipin hydrolase (periplasm, n-C18:0) (CLPNH180pp)
   Cardiolipin (tetraoctadecanoyl, n-C18:0) + H2O => H+ + 1,2-dioctadecanoyl-sn-glycerol 3-phosphate + Phosphatidylglycerol (dioctadecanoyl, n-C18:0)  (periplasm)

91. Phosphatidate phosphatase (periplasmic, n-C18:0) (PAPA180pp)
   H2O + 1,2-dioctadecanoyl-sn-glycerol 3-phosphate => 1,2-Diacyl-sn-glycerol (dioctadecanoyl, n-C18:0) + Phosphate  (periplasm)

92. Phospholipase A1 (phosphatidate, n-C18:0) (periplasm) (PLIPA1A180pp), EC 3.1.1.32
   H2O + 1,2-dioctadecanoyl-sn-glycerol 3-phosphate => 2-octadecanoyl-sn-glycerol 3-phosphate + Octadecanoate (n-C18:0)  (periplasm)

93. Phosphatidylglycerol phosphate phosphatase (periplasm, n-C18:0) (PGPP180pp), EC 3.1.3.27
   H2O + Phosphatidylglycerophosphate (dioctadecanoyl, n-C18:0) => Phosphatidylglycerol (dioctadecanoyl, n-C18:0) + Phosphate  (periplasm)

94. Phosphatidylglycerol phosphate phosphatase (periplasm, n-C18:1) (PGPP181pp), EC 3.1.3.27
   H2O + Phosphatidylglycerophosphate (dioctadec-11-enoyl, n-C18:1) => Phosphatidylglycerol (dioctadec-11-enoyl, n-C18:1) + Phosphate  (periplasm)

95. Phospholipase A1 (phosphatidylglycerol, n-C18:1) (periplasm) (PLIPA1G181pp)
   H2O + Phosphatidylglycerol (dioctadec-11-enoyl, n-C18:1) => 2-Acyl-sn-glycero-3-phosphoglycerol (n-C18:1) + H+ + Octadecenoate (n-C18:1)  (periplasm)

96. Phospholipase A1 (phosphatidate, n-C16:0) (periplasm) (PLIPA1A160pp), EC 3.1.1.32
   H2O + 1,2-dihexadecanoyl-sn-glycerol 3-phosphate => 2-hexadecanoyl-sn-glycerol 3-phosphate + Hexadecanoate (n-C16:0)  (periplasm)

97. Phospholipase A1 (phosphatidylethanolamine, n-C12:0) (periplasm) (PLIPA1E120pp)
   H2O + Phosphatidylethanolamine (didodecanoyl, n-C12:0) => 2-Acyl-sn-glycero-3-phosphoethanolamine (n-C12:0) + Dodecanoate (n-C12:0) + H+  (periplasm)

98. Phospholipase A1 (phosphatidylethanolamine, n-C14:0) (periplasm) (PLIPA1E140pp)
   H2O + Phosphatidylethanolamine (ditetradecanoyl, n-C14:0) => 2-Acyl-sn-glycero-3-phosphoethanolamine (n-C14:0) + H+ + Tetradecanoate (n-C14:0)  (periplasm)

99. Phospholipase A1 (phosphatidylethanolamine, n-C16:0) (periplasm) (PLIPA1E160pp), EC 3.1.1.32
   H2O + Phosphatidylethanolamine (dihexadecanoyl, n-C16:0) => 2-Acyl-sn-glycero-3-phosphoethanolamine (n-C16:0) + H+ + Hexadecanoate (n-C16:0)  (periplasm)

100. Phospholipase A1 (phosphatidylethanolamine, n-C16:1) (periplasm) (PLIPA1E161pp)
   H2O + Phosphatidylethanolamine (dihexadec-9enoyl, n-C16:1) => 2-Acyl-sn-glycero-3-phosphoethanolamine (n-C16:1) + H+ + Hexadecenoate (n-C16:1)  (periplasm)

101. Phospholipase A1 (phosphatidylethanolamine, n-C18:0) (periplasm) (PLIPA1E180pp), EC 3.1.1.32
   H2O + Phosphatidylethanolamine (dioctadecanoyl, n-C18:0) => 2-Acyl-sn-glycero-3-phosphoethanolamine (n-C18:0) + H+ + Octadecanoate (n-C18:0)  (periplasm)

102. Phospholipase A1 (phosphatidylethanolamine, n-C18:1) (periplasm) (PLIPA1E181pp)
   H2O + Phosphatidylethanolamine (dioctadec-11-enoyl, n-C18:1) => 2-Acyl-sn-glycero-3-phosphoethanolamine (n-C18:1) + H+ + Octadecenoate (n-C18:1)  (periplasm)